One subsystem of 102611.3 (emmamglass/Bacterial_Pathogens_GENRE_Database), a genome-scale metabolic model of Helicobacter pylori J166: 10 reactions and 3 genes.
The model file names no subsystems; reactions are grouped by the subsystem or pathway that their identifiers have in BiGG, VMH, KEGG or MetaCyc, so a group may be only a fragment of its pathway.
Gene identifiers with a prefix, such as hpl:HPB8_843, appear to be sequence matches in KEGG and can belong to other species.

1. 3-Hydroxy-2-methylpropanoate:NAD+ oxidoreductase, EC 1.1.1.31, 1.1.1.35
   (2R)-3-hydroxy-2-methylpropanoate + NAD <-> (2S)-2-methyl-3-oxopropanoate + NADH + H+  (cytosol)
   Genes: hpl:HPB8_843

2. Valine Transaminase, EC 2.6.1.42, 2.6.1.6
   L-Valine + 2-Oxoglutarate <-> 3-Methyl-2-oxobutanoate + L-Glutamate  (cytosol)
   Genes: hpy:HP1468

3. Isoleucine Transaminase, EC 2.6.1.42
   2-Oxoglutarate + L-Isoleucine <-> 3MOP + L-Glutamate  (cytosol)
   Genes: hpy:HP1468

4. BRANCHED-CHAINAMINOTRANSFERLEU-RXN, EC 2.6.1.42, 2.6.1.6, 2.6.1.67
   2-Oxoglutarate + L-Leucine <-> 4MOP + L-Glutamate  (cytosol)
   Genes: hpy:HP1468

5. 3-methyl-2-oxobutanoate dehydrogenase, 4-Methyl-2-oxopentanoate transforming, EC 1.2.4.4
   TPP + H+ + 4MOP <-> 3-Methyl-1-hydroxybutyl-TPP + CO2  (cytosol)
   Genes: vbs:EGM51_15505

6. rxn07433, EC 1.2.4.4
   Lipoamide + 3-Methyl-1-hydroxybutyl-TPP <-> S-(3-Methylbutanoyl)-dihydrolipoamide-E + TPP + H+  (cytosol)
   Genes: vbs:EGM51_15505

7. rxn07435, EC 1.2.4.4
   Lipoamide + 2-Methyl-1-hydroxybutyl-TPP <-> S-(2-Methylbutanoyl)-dihydrolipoamide-E + TPP + H+  (cytosol)
   Genes: vbs:EGM51_15505

8. 3-methyl-2-oxobutanoate dehydrogenase, 3-Methyl-2-oxopentanoate transforming, EC 1.2.4.4
   TPP + H+ + 3MOP <-> CO2 + 2-Methyl-1-hydroxybutyl-TPP  (cytosol)
   Genes: vbs:EGM51_15505

9. 3-methyl-2-oxobutanoate dehydrogenase, 2-Methyl-1-hydroxypropyl-ThPP transforming, EC 1.2.4.4
   2-Methyl-1-hydroxypropyl-TPP + Lipoamide <-> TPP + S-(2-Methylpropionyl)-dihydrolipoamide  (cytosol)
   Genes: vbs:EGM51_15505

10. 3-methyl-2-oxobutanoate dehydrogenase, EC 1.2.4.4
   TPP + H+ + 3-Methyl-2-oxobutanoate <-> CO2 + 2-Methyl-1-hydroxypropyl-TPP  (cytosol)
   Genes: vbs:EGM51_15505

Subsystem: Valine, leucine and isoleucine degradation